One subsystem of Lahtvee2016 - Automatically generated model for S. cerevisiae - temp38_3 (BioModels MODEL1511100030), a genome-scale metabolic model of Saccharomyces cerevisiae: 4 reactions.

1. Methylenetetrahydrofolate dehydrogenase, EC 1.5.1.5
   5,10-methylenetetrahydrofolate + NADP(+) ⇌ 5,10-methenyltetrahydrofolate + NADPH  (cytosol)

2. Methenyltetrahydrofolate cyclohydrolase, EC 3.5.4.9
   5,10-methenyltetrahydrofolate + H2O ⇌ 10-formyltetrahydrofolate  (cytosol)

3. Formyltetrahydrofolate synthetase, EC 6.3.4.3
   ATP + tetrahydrofolate + formate → ADP + 10-formyltetrahydrofolate + phosphate  (cytosol)

4. Methylenetetrahydrofolate dehydrogenase [NAD+], EC 1.5.1.15
   5,10-methylenetetrahydrofolate + NAD(+) → 5,10-methenyltetrahydrofolate + NADH  (cytosol)

Subsystem: One carbon pool by folate